Inositol phosphate metabolism in Paraprevotella xylaniphila (metagenomic species pangenome msp_0097)
Subsystem of Gut microbiome atlas model msp_0097, a genome-scale metabolic model of Paraprevotella xylaniphila (metagenomic species pangenome msp_0097). It holds 5 reactions.
The model file names no subsystems; reactions are grouped by the subsystem or pathway that their identifiers have in BiGG, VMH, KEGG or MetaCyc, so a group may be only a fragment of its pathway.

1. myo-Inositol 4-phosphate phosphahydrolase, EC 3.1.3.25
   H2O + Inositol 4-phosphate => Phosphate + H+ + L-Inositol  (cytosol)

2. myo-Inositol-hexakisphosphate 3-phosphohydrolase, EC 3.1.3.8, 3.1.3.62
   H2O + Phytate => Phosphate + H+ + Inositol 1,2,4,5,6-pentakisphosphate  (cytosol)

3. 1-Phosphatidyl-D-myo-inositol inositolphosphohydrolase, EC 3.1.4.3, 4.6.1.13
   H2O + 1-Phosphatidyl-myo-inositol => Inositol 1-phosphate + 1,2-Diacyl-sn-glycerol  (cytosol)

4. myo-Inositol 1-phosphate phosphahydrolase, EC 3.1.3.25
   H2O + Inositol 1-phosphate => Phosphate + H+ + L-Inositol  (cytosol)

5. rxn12147, EC 3.7.1.-, 3.7.1.22
   H2O + DKDI => H+ + 5-Deoxy glucuronic acid  (cytosol)